One subsystem of Published model iMB745, a genome-scale metabolic model of Methanosarcina acetivorans C2A: 19 reactions and 25 genes.
The model file names no subsystems; reactions are grouped by the subsystem or pathway that their identifiers have in BiGG, VMH, KEGG or MetaCyc, so a group may be only a fragment of its pathway.

1. Adenylosuccinate synthase, EC 6.3.4.4
   asp-L + gtp + imp -> dcamp + gdp + 2 h + pi  (cytoplasm)
   Genes: MA_RS10005 [MA1919] or MA_RS21480 [MA4118]

2. Phosphoribosylaminoimidazolecarboxamide formyltransferase, EC 2.1.2.3
   10fthf + aicar <-> fprica + thf  (cytoplasm)
   Genes: purH [MA4012]

3. IMP cyclohydrolase, EC 2.1.2.3, 3.5.4.10
   h2o + imp <-> fprica  (cytoplasm)
   Genes: purH [MA4012]

4. Phosphoribosylaminoimidazole carboxylase (mutase rxn), EC 5.4.99.18
   5aizc <-> 5caiz  (cytoplasm)
   Genes: larB [MA0428] or MA_RS07140 [MA1376] or purC [MA4063]

5. Aspartate carbamoyltransferase, EC 2.1.3.2
   asp-L + cbp -> cbasp + h + pi  (cytoplasm)
   Genes: pyrI [MA4501] and pyrB [MA4502]

6. Dihydroorotase, EC 3.5.2.3
   dhor-S + h2o <-> cbasp + h  (cytoplasm)
   Genes: MA_RS04645 [MA0892]

7. CTP synthase (glutamine), EC 6.3.4.2
   atp + gln-L + h2o + utp -> adp + ctp + glu-L + 2 h + pi  (cytoplasm)
   Genes: pyrG [MA3279]

8. IMP dehydrogenase, EC 1.1.1.205
   h2o + imp + nad -> h + nadh + xmp  (cytoplasm)

9. GMP synthase, EC 6.3.5.2
   atp + nh4 + xmp <-> amp + gmp + 2 h + ppi  (cytoplasm)
   Genes: guaA [MA4511] and MA_RS23955 [MA4590]

10. GMP synthase, EC 6.3.5.2
   atp + gln-L + h2o + xmp -> amp + glu-L + gmp + 2 h + ppi  (cytoplasm)
   Genes: guaA [MA4511] and MA_RS23955 [MA4590]

11. Orotidine-5'-phosphate decarboxylase, EC 4.1.1.23
   h + orot5p -> co2 + ump  (cytoplasm)
   Genes: pyrF [MA0969]

12. Orotate phosphoribosyltransferase, EC 2.4.2.10
   orot5p + ppi <-> orot + prpp  (cytoplasm)
   Genes: MA_RS04765 [MA0919] or MA_RS13100 [MA2520] or pyrE [MA3307]

13. Glutamine phosphoribosyldiphosphate amidotransferase, EC 2.4.2.14
   gln-L + h2o + prpp -> glu-L + ppi + pram  (cytoplasm)
   Genes: purF [MA3193]

14. Phosphoribosylglycinamide synthase, EC 6.3.4.13
   atp + gly + pram -> adp + gar + h + pi  (cytoplasm)
   Genes: purD [MA3309]

15. Phosphoribosylglycinamide formyltransferase, EC 2.1.2.2
   10fthf + gar -> fgam + h + thf  (cytoplasm)
   Genes: purN [MA0316] or purN [MA3522]

16. Phosphoribosylformylglycinamidine synthase, EC 6.3.5.3
   atp + fgam + gln-L + h2o -> adp + fpram + glu-L + h + pi  (cytoplasm)
   Genes: (purQ [MA1963] or purS [MA1964]) and purL [MA4055]

17. Phosphoribosylaminoimidazole synthase, EC 6.3.3.1
   atp + fpram <-> adp + air + 2 h + pi  (cytoplasm)
   Genes: purM [MA0130]

18. Phosphoribosylaminoimidazole carboxylase, EC 6.3.4.18
   air + atp + hco3 -> 5caiz + adp + h + pi  (cytoplasm)
   Genes: larB [MA0428] or MA_RS07140 [MA1376] or purC [MA4063]

19. YUMP synthetase
   r5p + ura <-> h2o + psd5p  (cytoplasm)
   Genes: truA [MA0208] and truD [MA3271]

Subsystem: Purine and Pyrimidine Biosynthesis